A KEGG organism pathway
Organism: Sphingobium sp. YG1 (Prokaryotes > Bacteria > Alphaproteobacteria > Sphingobium) (part 2 of 3)
Derived from the reference map by orthology, which does not show that the pathway is active here.

## Reaction sequence 18 (genes listed for only part of it)
2. (S)-4-Amino-5-oxopentanoate <=> 5-Aminolevulinate. Reaction R02272. No gene is listed for this step.
3. 5-Aminolevulinate <=> Porphobilinogen. Reaction R00036 (YGS_C1P0410), as in step 4 of reaction sequence 14.
4. Porphobilinogen <=> Hydroxymethylbilane. Reaction R00084 (YGS_C1P2482), as in step 5 of reaction sequence 14.
5. Hydroxymethylbilane <=> Uroporphyrinogen III. Reaction R03165 (YGS_C1P2483), as in step 6 of reaction sequence 14.
6. Uroporphyrinogen III <=> Precorrin 2. 2 S-Adenosyl-L-methionine + Uroporphyrinogen III <=> 2 S-Adenosyl-L-homocysteine + Precorrin 2 (R03194, EC 2.1.1.107). Catalysed by uroporphyrin-III C-methyltransferase / precorrin-2 dehydrogenase / sirohydrochlorin ferrochelatase: YGS_C1P1976; uroporphyrin-III C-methyltransferase: YGS_C1P0531, YGS_C1P1962.
7. Precorrin 2 <=> Sirohydrochlorin. Precorrin 2 + NAD+ <=> Sirohydrochlorin + NADH + H+ (R03947, EC 1.3.1.76). Catalysed by uroporphyrin-III C-methyltransferase / precorrin-2 dehydrogenase / sirohydrochlorin ferrochelatase: YGS_C1P1976.
8. Sirohydrochlorin <=> Siroheme. Siroheme + 2 H+ <=> Fe2+ + Sirohydrochlorin (R02864, EC 4.99.1.4). Catalysed by uroporphyrin-III C-methyltransferase / precorrin-2 dehydrogenase / sirohydrochlorin ferrochelatase: YGS_C1P1976.

## Reaction sequence 19 (genes listed for only part of it)
1. Ammonia <=> L-Glutamine. ATP + L-Glutamate + Ammonia <=> ADP + Orthophosphate + L-Glutamine (R00253, EC 6.3.1.2). Catalysed by glutamine synthetase: YGS_C1P0991.
2. L-Glutamine <=> Carbamoyl phosphate. 2 ATP + L-Glutamine + HCO3- + H2O <=> 2 ADP + Orthophosphate + L-Glutamate + Carbamoyl phosphate (R00575, EC 6.3.5.5). Catalysed by carbamoyl-phosphate synthase large subunit: YGS_C1P0576; carbamoyl-phosphate synthase small subunit: YGS_C1P0574.
3. Carbamoyl phosphate <=> L-Citrulline. Carbamoyl phosphate + L-Ornithine <=> Orthophosphate + L-Citrulline (R01398, EC 2.1.3.3). Catalysed by ornithine carbamoyltransferase: YGS_C1P3192.
4. L-Citrulline <=> N-(L-Arginino)succinate. ATP + L-Citrulline + L-Aspartate <=> AMP + Diphosphate + N-(L-Arginino)succinate (R01954, EC 6.3.4.5). Catalysed by argininosuccinate synthase: YGS_C1P3143.
5. N-(L-Arginino)succinate <=> L-Arginine. N-(L-Arginino)succinate <=> Fumarate + L-Arginine (R01086, EC 4.3.2.1). Catalysed by argininosuccinate lyase: YGS_C1P1979.
6. L-Arginine <=> CO2 + Ammonia. Reaction R13308. No gene is listed for this step.

## Reaction sequence 20 (genes listed for only part of it)
1. L-Valine <=> 3-Methyl-2-oxobutanoic acid. Reaction R01214 (YGS_C1P2245), as in step 5 of reaction sequence 1.
2. 3-Methyl-2-oxobutanoic acid <=> 2-Dehydropantoate. 5,10-Methylenetetrahydrofolate + 3-Methyl-2-oxobutanoic acid + H2O <=> Tetrahydrofolate + 2-Dehydropantoate (R01226, EC 2.1.2.11). Catalysed by 3-methyl-2-oxobutanoate hydroxymethyltransferase: YGS_C1P0120.
3. 2-Dehydropantoate <=> (R)-Pantoate. (R)-Pantoate + NADP+ <=> 2-Dehydropantoate + NADPH + H+ (R02472, EC 1.1.1.169). Catalysed by 2-dehydropantoate 2-reductase: YGS_C1P2767.
4. New starting compound: L-Aspartate <=> beta-Alanine. Reaction R00489. No gene is listed for this step.
5. (R)-Pantoate + beta-Alanine <=> Pantothenate. ATP + (R)-Pantoate + beta-Alanine <=> AMP + Diphosphate + Pantothenate (R02473, EC 6.3.2.1). Catalysed by pantoate--beta-alanine ligase: YGS_C1P2574.

## Reaction sequence 21
1. Chorismate <=> Prephenate (R01715, EC 5.4.99.5). Catalysed by chorismate mutase: YGS_C1P1693.
2. Prephenate <=> Phenylpyruvate. Prephenate <=> Phenylpyruvate + H2O + CO2 (R01373, EC 4.2.1.51). Catalysed by prephenate dehydratase: YGS_C1P1995.
3. Phenylpyruvate <=> L-Phenylalanine. L-Phenylalanine + 2-Oxoglutarate <=> Phenylpyruvate + L-Glutamate (R00694, EC 2.6.1.1, 2.6.1.9). Catalysed by aspartate aminotransferase: YGS_C1P3225; histidinol-phosphate aminotransferase: YGS_C1P0075, YGS_C1P0076, YGS_C1P1752, YGS_C1P1985, YGS_C1P2274.

## Reaction sequence 22 (genes listed for only part of it)
1. Dimethylallyl diphosphate + Isopentenyl diphosphate <=> Geranyl diphosphate. Dimethylallyl diphosphate + Isopentenyl diphosphate <=> Diphosphate + Geranyl diphosphate (R01658, EC 2.5.1.1). Catalysed by farnesyl diphosphate synthase: YGS_C1P1557.
2. Geranyl diphosphate + Isopentenyl diphosphate <=> trans,trans-Farnesyl diphosphate. Geranyl diphosphate + Isopentenyl diphosphate <=> Diphosphate + trans,trans-Farnesyl diphosphate (R02003, EC 2.5.1.10). Catalysed by farnesyl diphosphate synthase: YGS_C1P1557.
3. trans,trans-Farnesyl diphosphate + Isopentenyl diphosphate <=> Geranylgeranyl diphosphate. Reaction R02061. No gene is listed for this step.

## Reaction sequence 23 (genes listed for only part of it)
1. Lycopene <=> delta-Carotene. Reaction R06963. No gene is listed for this step.
2. delta-Carotene <=> alpha-Carotene (R06962, EC 5.5.1.19). Catalysed by lycopene beta-cyclase: YGS_C1P2106.
3. alpha-Carotene <=> Zeinoxanthin. alpha-Carotene + 2 Reduced ferredoxin + H+ + Oxygen <=> Zeinoxanthin + 2 Oxidized ferredoxin + H2O (R07530, EC 1.14.15.24). Catalysed by beta-carotene 3-hydroxylase: YGS_C1P3022.
4. Zeinoxanthin <=> Lutein. Reaction R07531. No gene is listed for this step.

## Further reactions
  Delta7-Avenasterol <=> 5-Dehydroavenasterol. Delta7-Avenasterol + 2 Ferrocytochrome b5 + Oxygen + 2 H+ <=> 5-Dehydroavenasterol + 2 Ferricytochrome b5 + 2 H2O (R07486, EC 1.14.19.20). Catalysed by Delta7-sterol 5-desaturase: YGS_C1P1994.
  Episterol <=> 5-Dehydroepisterol. Episterol + 2 Ferrocytochrome b5 + Oxygen + 2 H+ <=> 5-Dehydroepisterol + 2 Ferricytochrome b5 + 2 H2O (R07491, EC 1.14.19.20). Catalysed by Delta7-sterol 5-desaturase: YGS_C1P1994.
  3-Oxo-OPC8-CoA <=> OPC6-CoA. OPC6-CoA + Acetyl-CoA <=> CoA + 3-Oxo-OPC8-CoA (R07891, EC 2.3.1.16). Catalysed by acetyl-CoA acyltransferase: YGS_C1P1322, YGS_C2P0705.
  3-Oxo-OPC6-CoA <=> OPC4-CoA. OPC4-CoA + Acetyl-CoA <=> CoA + 3-Oxo-OPC6-CoA (R07895, EC 2.3.1.16). Catalysed by acetyl-CoA acyltransferase: YGS_C1P1322, YGS_C2P0705.
  3-Oxo-OPC4-CoA <=> (+)-7-Isojasmonic acid CoA. (+)-7-Isojasmonic acid CoA + Acetyl-CoA <=> CoA + 3-Oxo-OPC4-CoA (R07899, EC 2.3.1.16). Catalysed by acetyl-CoA acyltransferase: YGS_C1P1322, YGS_C2P0705.
  Acetyl-CoA <=> Acetoacetyl-CoA. 2 Acetyl-CoA <=> CoA + Acetoacetyl-CoA (R00238, EC 2.3.1.16, 2.3.1.9). Catalysed by acetyl-CoA C-acetyltransferase: YGS_C1P0426, YGS_C1P1101, YGS_C1P1322, YGS_C2P1011; acetyl-CoA acyltransferase: YGS_C1P1322, YGS_C2P0705.
  2-Phosphoglycolate <=> Glycolate. 2-Phosphoglycolate + H2O <=> Glycolate + Orthophosphate (R01334, EC 3.1.3.18). Catalysed by phosphoglycolate phosphatase: YGS_C1P1603, YGS_C1P3048.
  Hydrogen peroxide <=> Oxygen. 2 Hydrogen peroxide <=> Oxygen + 2 H2O (R00009, EC 1.11.1.6). Catalysed by catalase: YGS_C2P0820, YGS_C2P1350.
  Glycine <=> L-Serine. 5,10-Methylenetetrahydrofolate + Glycine + H2O <=> Tetrahydrofolate + L-Serine (R00945, EC 2.1.2.1). Catalysed by glycine hydroxymethyltransferase: YGS_C1P0640.
  Hydroxypyruvate <=> D-Glycerate. D-Glycerate + NAD+ <=> Hydroxypyruvate + NADH + H+ (R01388, EC 1.1.1.26, 1.1.1.81). Catalysed by glyoxylate reductase: YGS_C1P1492; glyoxylate/hydroxypyruvate reductase: YGS_C2P0020.
  Hydroxypyruvate <=> D-Glycerate. D-Glycerate + NADP+ <=> Hydroxypyruvate + NADPH + H+ (R01392, EC 1.1.1.79, 1.1.1.81). Catalysed by glyoxylate/hydroxypyruvate reductase: YGS_C2P0020.
  D-Glycerate <=> 3-Phospho-D-glycerate. ATP + D-Glycerate <=> ADP + 3-Phospho-D-glycerate (R01514, EC 2.7.1.31). Catalysed by D-glycerate 3-kinase: YGS_C2P1326.
  Glycine <=> Ammonia. Glycine + Tetrahydrofolate + NAD+ <=> 5,10-Methylenetetrahydrofolate + Ammonia + CO2 + NADH + H+ (R01221, EC 1.4.1.27). Catalysed by glycine cleavage system P protein (glycine dehydrogenase) subunit 1: YGS_C1P1705; glycine cleavage system P protein (glycine dehydrogenase) subunit 2: YGS_C1P1704; dihydrolipoyl dehydrogenase: YGS_C1P0322, YGS_C1P0942; glycine cleavage system T protein (aminomethyltransferase): YGS_C1P1707; glycine cleavage system H protein: YGS_C1P1706.
  Demethylmenaquinol <=> Menaquinol. Demethylmenaquinol + S-Adenosyl-L-methionine <=> Menaquinol + S-Adenosyl-L-homocysteine (R09736, EC 2.1.1.163). Catalysed by demethylmenaquinone methyltransferase / 2-methoxy-6-polyprenyl-1,4-benzoquinol methylase: YGS_C1P3240.
  D-Fructose 6-phosphate <=> D-Mannose 6-phosphate. D-Mannose 6-phosphate <=> D-Fructose 6-phosphate (R00772, EC 5.3.1.8). Catalysed by mannose-6-phosphate isomerase: YGS_C4P0030.
  D-Mannose 6-phosphate <=> D-Mannose 1-phosphate (R01818, EC 5.4.2.8). Catalysed by phosphomannomutase: YGS_C1P2571, YGS_C4P0031.
  D-Mannose 1-phosphate <=> GDP-mannose. GTP + D-Mannose 1-phosphate <=> Diphosphate + GDP-mannose (R00885, EC 2.7.7.13). Catalysed by mannose-1-phosphate guanylyltransferase: YGS_C4P0032.
  L-Galactose <=> L-Galactono-1,4-lactone. L-Galactose + NAD+ <=> L-Galactono-1,4-lactone + NADH + H+ (R07675, EC 1.1.1.122). Catalysed by D-threo-aldose 1-dehydrogenase: YGS_C2P1069.
  Glycine <=> 5-Aminolevulinate. Succinyl-CoA + Glycine <=> 5-Aminolevulinate + CoA + CO2 (R00830, EC 2.3.1.37). Catalysed by 5-aminolevulinate synthase: YGS_C1P1074.
  Anthraniloyl-CoA <=> 2-Methylquinolin-4-ol. Anthraniloyl-CoA + 2 Malonyl-CoA <=> 2-Methylquinolin-4-ol + 3 CO2 + 3 CoA (R12049, EC 2.3.1.-). Catalysed by acyl carrier protein: YGS_C1P0460.
  Indoleglycerol phosphate <=> Indole. Indoleglycerol phosphate <=> Indole + D-Glyceraldehyde 3-phosphate (R02340, EC 4.2.1.20). Catalysed by tryptophan synthase alpha chain: YGS_C1P0688; tryptophan synthase beta chain: YGS_C1P0689.
  L-Methionine <=> S-Adenosyl-L-methionine. Orthophosphate + Diphosphate + S-Adenosyl-L-methionine <=> ATP + L-Methionine + H2O (R00177, EC 2.5.1.6). Catalysed by S-adenosylmethionine synthetase: YGS_C1P1420.
  Canthaxanthin <=> Phoenicoxanthin. Canthaxanthin + 2 Reduced ferredoxin + H+ + Oxygen <=> Phoenicoxanthin + 2 Oxidized ferredoxin + H2O (R07568, EC 1.14.15.24). Catalysed by beta-carotene 3-hydroxylase: YGS_C1P3022.
  Phoenicoxanthin <=> Astaxanthin. Phoenicoxanthin + 2 Reduced ferredoxin + H+ + Oxygen <=> Astaxanthin + 2 Oxidized ferredoxin + H2O (R07572, EC 1.14.15.24). Catalysed by beta-carotene 3-hydroxylase: YGS_C1P3022.
  L-Arogenate <=> L-Tyrosine. L-Arogenate + NAD+ <=> L-Tyrosine + CO2 + NADH + H+ (R00732, EC 1.3.1.43). Catalysed by cyclohexadieny/prephenate dehydrogenase: YGS_C1P2275.
  L-Arogenate <=> L-Phenylalanine. L-Arogenate <=> L-Phenylalanine + H2O + CO2 (R00691, EC 4.2.1.51). Catalysed by prephenate dehydratase: YGS_C1P1995.
  3-Dehydroshikimate <=> 3,4-Dihydroxybenzoate. 3-Dehydroshikimate <=> 3,4-Dihydroxybenzoate + H2O (R01627, EC 4.2.1.118). Catalysed by 3-dehydroshikimate dehydratase: YGS_C2P0954, YGS_C2P1150.
  L-Glutamate + L-Cysteine => gamma-L-Glutamyl-L-cysteine. ATP + L-Glutamate + L-Cysteine <=> ADP + Orthophosphate + gamma-L-Glutamyl-L-cysteine (R00894, EC 6.3.2.2). Catalysed by glutamate---cysteine ligase: YGS_C1P2695.
  L-Histidine => Hercynine. L-Histidine + 3 S-Adenosyl-L-methionine + H+ <=> Hercynine + 3 S-Adenosyl-L-homocysteine (R01169, EC 2.1.1.44). Catalysed by L-histidine Nalpha-methyltransferase: YGS_C1P2050.
  trans,trans-Farnesyl diphosphate <=> di-trans,poly-cis-Undecaprenyl diphosphate. trans,trans-Farnesyl diphosphate + 8 Isopentenyl diphosphate <=> di-trans,poly-cis-Undecaprenyl diphosphate + 8 Diphosphate (R06447, EC 2.5.1.31). Catalysed by undecaprenyl diphosphate synthase: YGS_C1P1587.
  trans,trans-Farnesyl diphosphate <=> all-trans-Octaprenyl diphosphate. trans,trans-Farnesyl diphosphate + 5 Isopentenyl diphosphate <=> all-trans-Octaprenyl diphosphate + 5 Diphosphate (R09248, EC 2.5.1.90). Catalysed by octaprenyl-diphosphate synthase: YGS_C1P1694.
  Acyl-carrier protein + Malonyl-CoA <=> Malonyl-[acyl-carrier protein]. Malonyl-CoA + Acyl-carrier protein <=> CoA + Malonyl-[acyl-carrier protein] (R01626, EC 2.3.1.39). Catalysed by [acyl-carrier-protein] S-malonyltransferase: YGS_C1P0456.
  Acetyl-CoA <=> Malonyl-CoA. ATP + Acetyl-CoA + HCO3- <=> ADP + Orthophosphate + Malonyl-CoA (R00742, EC 6.4.1.2). Catalysed by acetyl-CoA carboxylase, biotin carboxylase subunit: YGS_C1P0025, YGS_C1P1347; acetyl-CoA carboxylase carboxyl transferase subunit alpha: YGS_C1P1571; acetyl-CoA carboxylase carboxyl transferase subunit beta: YGS_C1P0687; acetyl-CoA carboxylase biotin carboxyl carrier protein: YGS_C1P0026, YGS_C1P1338, YGS_C1P1348.
  Acetaldehyde <=> Acetate. Acetaldehyde + NAD+ + H2O <=> Acetate + NADH + H+ (R00710, EC 1.2.1.3). Catalysed by aldehyde dehydrogenase (NAD+): YGS_C1P1170, YGS_C1P2757, YGS_C2P0067, YGS_C2P0406, YGS_C2P0562, YGS_C2P0721, YGS_C2P1470.
  Acetate <=> Acetyl-CoA. ATP + Acetate + CoA <=> AMP + Diphosphate + Acetyl-CoA (R00235, EC 6.2.1.1). Catalysed by acetyl-CoA synthetase: YGS_C1P2242, YGS_C2P0005.
  Propanoyl-CoA + Acetyl-CoA <=> 2-Methylacetoacetyl-CoA. Propanoyl-CoA + Acetyl-CoA <=> CoA + 2-Methylacetoacetyl-CoA (R00927, EC 2.3.1.16). Catalysed by acetyl-CoA acyltransferase: YGS_C1P1322, YGS_C2P0705.
  cis-beta-D-Glucosyl-2-hydroxycinnamate <=> cis-2-Hydroxycinnamate. cis-beta-D-Glucosyl-2-hydroxycinnamate + H2O <=> cis-2-Hydroxycinnamate + D-Glucose (R04998, EC 3.2.1.21). Catalysed by beta-glucosidase: YGS_C2P0390, YGS_C2P0904, YGS_C2P1084, YGS_C2P1100, YGS_C2P1101, YGS_C2P1262; beta-glucosidase: YGS_C1P0054, YGS_C1P1630, YGS_C2P1078.
  Acetaldehyde <=> Acetate. Acetaldehyde + NADP+ + H2O <=> Acetate + NADPH + H+ (R00711, EC 1.2.1.-). Catalysed by aldehyde dehydrogenase: YGS_C1P2674.
  Malonyl-CoA <=> Dodecanoyl-[acyl-carrier protein]. Malonyl-CoA + Acetyl-CoA <=> Dodecanoyl-[acyl-carrier protein] (R11671). Catalysed by 3-oxoacyl-[acyl-carrier protein] reductase: YGS_C1P0458, YGS_C1P1164, YGS_C2P0758; enoyl-[acyl-carrier protein] reductase I: YGS_C1P3006, YGS_C2P0752; [acyl-carrier-protein] S-malonyltransferase: YGS_C1P0456.
  4-Hydroxybenzoyl-CoA <=> 4-Hydroxybenzoate. 4-Hydroxybenzoyl-CoA + H2O <=> 4-Hydroxybenzoate + CoA (R01301, EC 3.1.2.23). Catalysed by 4-hydroxybenzoyl-CoA thioesterase: YGS_C2P0410.
  L-Aspartate <=> Oxaloacetate. L-Aspartate + 2-Oxoglutarate <=> Oxaloacetate + L-Glutamate (R00355, EC 2.6.1.1). Catalysed by aspartate aminotransferase: YGS_C1P3225.
  Oxaloacetate <=> Phosphoenolpyruvate. ATP + Oxaloacetate <=> ADP + Phosphoenolpyruvate + CO2 (R00341, EC 4.1.1.49). Catalysed by phosphoenolpyruvate carboxykinase (ATP): YGS_C1P0049.
  Pyruvate <=> Phosphoenolpyruvate. ATP + Pyruvate <=> ADP + Phosphoenolpyruvate (R00200, EC 2.7.1.40). Catalysed by pyruvate kinase: YGS_C1P1881.
  Pyruvate <=> Acetyl-CoA. Pyruvate + CoA + NAD+ <=> Acetyl-CoA + CO2 + NADH + H+ (R00209, EC 1.2.1.104). Catalysed by pyruvate dehydrogenase E1 component subunit alpha: YGS_C1P0586; pyruvate dehydrogenase E1 component subunit beta: YGS_C1P0587; dihydrolipoyl dehydrogenase: YGS_C1P0322, YGS_C1P0942; pyruvate dehydrogenase E2 component (dihydrolipoyllysine-residue acetyltransferase): YGS_C1P0940.
  Feruloyl-CoA <=> 4-Hydroxy-3-methoxyphenyl-beta-hydroxypropanoyl-CoA. Feruloyl-CoA + H2O <=> 4-Hydroxy-3-methoxyphenyl-beta-hydroxypropanoyl-CoA (R05772, EC 4.1.2.61). Catalysed by feruloyl-CoA hydratase/lyase: YGS_C2P0044, YGS_C2P1453.
  4-Hydroxy-3-methoxyphenyl-beta-hydroxypropanoyl-CoA <=> 4-Hydroxy-3-methoxy-benzaldehyde. 4-Hydroxy-3-methoxyphenyl-beta-hydroxypropanoyl-CoA <=> 4-Hydroxy-3-methoxy-benzaldehyde + Acetyl-CoA (R05773, EC 4.1.2.61). Catalysed by feruloyl-CoA hydratase/lyase: YGS_C2P0044, YGS_C2P1453.
  Sinapyl alcohol <=> Syringyl lignin (R03919, EC 1.11.1.21). Catalysed by catalase-peroxidase: YGS_C2P1014.
  Dopamine <=> 3,4-Dihydroxyphenylacetaldehyde. Dopamine + H2O + Oxygen <=> 3,4-Dihydroxyphenylacetaldehyde + Ammonia + Hydrogen peroxide (R04300, EC 1.4.3.4). Catalysed by monoamine oxidase: YGS_C1P1983.
  L-Tyrosine <=> 3-(4-Hydroxyphenyl)pyruvate. L-Tyrosine + 2-Oxoglutarate <=> 3-(4-Hydroxyphenyl)pyruvate + L-Glutamate (R00734, EC 2.6.1.1, 2.6.1.9). Catalysed by aspartate aminotransferase: YGS_C1P3225; histidinol-phosphate aminotransferase: YGS_C1P0075, YGS_C1P0076, YGS_C1P1752, YGS_C1P1985, YGS_C1P2274.
  Coniferyl alcohol <=> Guaiacyl lignin (R02596, EC 1.11.1.21). Catalysed by catalase-peroxidase: YGS_C2P1014.
  4-Coumaryl alcohol <=> p-Hydroxyphenyl lignin (R04007, EC 1.11.1.21). Catalysed by catalase-peroxidase: YGS_C2P1014.
  all-trans-Neurosporene <=> beta-Zeacarotene (R04801, EC 5.5.1.19). Catalysed by lycopene beta-cyclase: YGS_C1P2106.
  Dimethylallyl diphosphate <=> tRNA containing 6-isopentenyladenosine. Dimethylallyl diphosphate + tRNA adenine <=> Diphosphate + tRNA containing 6-isopentenyladenosine (R01122, EC 2.5.1.75). Catalysed by tRNA dimethylallyltransferase: YGS_C1P0603.
  Dimethylallyl diphosphate <=> 1-Hydroxy-2-methyl-2-butenyl 4-diphosphate. Dimethylallyl diphosphate + 2 Oxidized ferredoxin + H2O <=> 1-Hydroxy-2-methyl-2-butenyl 4-diphosphate + 2 Reduced ferredoxin + 2 H+ (R08210, EC 1.17.7.4). Catalysed by 4-hydroxy-3-methylbut-2-en-1-yl diphosphate reductase: YGS_C1P1742.
  Menaquinone <=> Menaquinol. Menaquinone + H+ + NADH <=> Menaquinol + NAD+ (R02964, EC 1.6.5.2). Catalysed by NAD(P)H dehydrogenase (quinone): YGS_C1P0505, YGS_C3P0034; NAD(P)H dehydrogenase (quinone): YGS_C2P0049.
  Isochorismate <=> Salicylate. Isochorismate <=> Salicylate + Pyruvate (R06602, EC 4.2.99.21). Catalysed by isochorismate pyruvate lyase: YGS_C1P0637.
  Phylloquinol <=> Phylloquinone. Phylloquinone + NADH + H+ <=> Phylloquinol + NAD+ (R03816, EC 1.6.5.2). Catalysed by NAD(P)H dehydrogenase (quinone): YGS_C1P0505, YGS_C3P0034; NAD(P)H dehydrogenase (quinone): YGS_C2P0049.
  Diacetyl <=> (S)-Acetoin. Diacetyl + NADH + H+ <=> (S)-Acetoin + NAD+ (R09078, EC 1.1.1.304). Catalysed by meso-butanediol dehydrogenase / (S,S)-butanediol dehydrogenase / diacetyl reductase: YGS_C1P1363.
  L-Valine <=> 3-Methyl-2-oxobutanoic acid. L-Valine + H2O + NAD+ <=> 3-Methyl-2-oxobutanoic acid + Ammonia + NADH + H+ (R01434, EC 1.4.1.9). Catalysed by leucine dehydrogenase: YGS_C2P1208.
  L-Isoleucine <=> (S)-3-Methyl-2-oxopentanoic acid. L-Isoleucine + NAD+ + H2O <=> (S)-3-Methyl-2-oxopentanoic acid + Ammonia + NADH + H+ (R02196, EC 1.4.1.9). Catalysed by leucine dehydrogenase: YGS_C2P1208.
  2-Oxoglutarate <=> Succinyl-CoA. 2-Oxoglutarate + CoA + NAD+ <=> Succinyl-CoA + CO2 + NADH + H+ (R08549, EC 1.2.1.105). Catalysed by 2-oxoglutarate dehydrogenase E1 component: YGS_C1P0319; dihydrolipoyl dehydrogenase: YGS_C1P0322, YGS_C1P0942; 2-oxoglutarate dehydrogenase E2 component (dihydrolipoamide succinyltransferase): YGS_C1P0320.
  L-Glutamate <=> 2-Oxoglutarate. 2 L-Glutamate + NADP+ <=> L-Glutamine + 2-Oxoglutarate + NADPH + H+ (R00114, EC 1.4.1.13). Catalysed by glutamate synthase (NADPH) large chain: YGS_C1P2225; glutamate synthase (NADPH) small chain: YGS_C1P2224.
  L-Glutamate <=> L-Glutamyl 5-phosphate. ATP + L-Glutamate <=> ADP + L-Glutamyl 5-phosphate (R00239, EC 2.7.2.11). Catalysed by glutamate 5-kinase: YGS_C1P1679.
  L-Glutamate <=> N-Acetyl-L-glutamate. Acetyl-CoA + L-Glutamate <=> CoA + N-Acetyl-L-glutamate (R00259, EC 2.3.1.1). Catalysed by glutamate N-acetyltransferase / amino-acid N-acetyltransferase: YGS_C1P1129.
  N-Acetyl-L-glutamate <=> N-Acetyl-L-glutamate 5-phosphate. ATP + N-Acetyl-L-glutamate <=> ADP + N-Acetyl-L-glutamate 5-phosphate (R02649, EC 2.7.2.8). Catalysed by acetylglutamate kinase: YGS_C1P2006.
  Uroporphyrinogen I <=> Coproporphyrinogen I. Uroporphyrinogen I <=> Coproporphyrinogen I + 4 CO2 (R04972, EC 4.1.1.37). Catalysed by uroporphyrinogen decarboxylase: YGS_C1P2576.
  Heme <=> Heme O. Heme + H2O + trans,trans-Farnesyl diphosphate <=> Heme O + Diphosphate (R07411, EC 2.5.1.141). Catalysed by heme o synthase: YGS_C1P2815.
  Heme O <=> Heme A. Heme O + H2O + 2 Acceptor <=> Heme A + 2 Reduced acceptor (R07412, EC 1.17.99.9). Catalysed by heme a synthase: YGS_C1P1790.
  3-Phospho-D-glycerate <=> 3-Phospho-D-glyceroyl phosphate. ATP + 3-Phospho-D-glycerate <=> ADP + 3-Phospho-D-glyceroyl phosphate (R01512, EC 2.7.2.3). Catalysed by phosphoglycerate kinase: YGS_C1P1241.
  3-Phospho-D-glycerate <=> 3-Phosphonooxypyruvate. 3-Phospho-D-glycerate + NAD+ <=> 3-Phosphonooxypyruvate + NADH + H+ (R01513, EC 1.1.1.95). Catalysed by D-3-phosphoglycerate dehydrogenase / 2-oxoglutarate reductase: YGS_C1P2993.
  L-Serine <=> Pyruvate. L-Serine <=> Pyruvate + Ammonia (R00220, EC 4.3.1.17, 4.3.1.19). Catalysed by L-serine dehydratase: YGS_C2P1282; threonine dehydratase: YGS_C1P0494, YGS_C1P0889, YGS_C2P0366.
  L-Serine <=> O-Phospho-L-serine. O-Phospho-L-serine + H2O <=> L-Serine + Orthophosphate (R00582, EC 3.1.3.3). Catalysed by phosphoserine phosphatase: YGS_C1P0604.
  O-Phospho-L-serine <=> 3-Phosphonooxypyruvate. O-Phospho-L-serine + 2-Oxoglutarate <=> 3-Phosphonooxypyruvate + L-Glutamate (R04173, EC 2.6.1.52). Catalysed by phosphoserine aminotransferase: YGS_C1P2992.
  L-Cystathionine <=> L-Homocysteine. L-Cystathionine + H2O <=> L-Homocysteine + Ammonia + Pyruvate (R01286, EC 4.4.1.13). Catalysed by cysteine-S-conjugate beta-lyase: YGS_C1P3024.
  L-Homocysteine <=> L-Methionine. 5-Methyltetrahydrofolate + L-Homocysteine <=> Tetrahydrofolate + L-Methionine (R00946, EC 2.1.1.13). Catalysed by 5-methyltetrahydrofolate--homocysteine methyltransferase: YGS_C1P1912, YGS_C1P1913.
  2-(2'-Methylthio)ethylmalic acid <=> 3-(2'-Methylthio)ethylmalic acid (R08620, EC 4.2.1.170). Catalysed by 3-isopropylmalate/(R)-2-methylmalate dehydratase large subunit: YGS_C1P1903.
  2-Oxo-5-methylthiopentanoic acid <=> Homomethionine. 2-Oxo-5-methylthiopentanoic acid + L-Amino acid <=> Homomethionine + 2-Oxo acid (R08622, EC 2.6.1.-). Catalysed by branched-chain amino acid aminotransferase: YGS_C1P2245.
  L-Homocysteine <=> L-Methionine. 5-Methyltetrahydropteroyltri-L-glutamate + L-Homocysteine <=> Tetrahydropteroyltri-L-glutamate + L-Methionine (R04405, EC 2.1.1.14). Catalysed by 5-methyltetrahydropteroyltriglutamate--homocysteine methyltransferase: YGS_C2P0896.
  2-Phospho-D-glycerate <=> Phosphoenolpyruvate. 2-Phospho-D-glycerate <=> Phosphoenolpyruvate + H2O (R00658, EC 4.2.1.11). Catalysed by enolase 1/2/3: YGS_C1P0584.
  2-Phospho-D-glycerate <=> 3-Phospho-D-glycerate (R01518, EC 5.4.2.11). Catalysed by 2,3-bisphosphoglycerate-dependent phosphoglycerate mutase: YGS_C1P1463.
  Ammonia <=> L-Glutamine. L-Glutamine + H2O <=> L-Glutamate + Ammonia (R00256, EC 3.5.1.2, 6.3.5.5). Catalysed by glutaminase: YGS_C1P0669; carbamoyl-phosphate synthase large subunit: YGS_C1P0576; carbamoyl-phosphate synthase small subunit: YGS_C1P0574; phosphoribosylformylglycinamidine synthase subunit PurQ / glutaminase: YGS_C1P0905.
  L-Proline <=> (S)-1-Pyrroline-5-carboxylate. L-Proline + NAD+ <=> (S)-1-Pyrroline-5-carboxylate + NADH + H+ (R01248, EC 1.5.1.2). Catalysed by pyrroline-5-carboxylate reductase: YGS_C1P1755.
  L-Proline <=> (S)-1-Pyrroline-5-carboxylate. L-Proline + NADP+ <=> (S)-1-Pyrroline-5-carboxylate + NADPH + H+ (R01251, EC 1.5.1.2). Catalysed by pyrroline-5-carboxylate reductase: YGS_C1P1755.
  L-Proline <=> (S)-1-Pyrroline-5-carboxylate. L-Proline + Quinone <=> (S)-1-Pyrroline-5-carboxylate + Hydroquinone (R01253, EC 1.5.5.2). Catalysed by RHH-type transcriptional regulator, proline utilization regulon repressor / proline dehydrogenase / delta 1-pyrroline-5-carboxylate dehydrogenase: YGS_C2P1092.
  ATP + Glycerol <=> ADP + sn-Glycerol 3-phosphate (R00847, EC 2.7.1.30). Catalysed by glycerol kinase: YGS_C1P2889, YGS_C2P0346.
  Links D-Glyceraldehyde and D-Glycerate. D-Glyceraldehyde + NAD+ + H2O <=> D-Glycerate + NADH + H+ (R01752, EC 1.2.1.3). Catalysed by aldehyde dehydrogenase (NAD+): YGS_C1P1170, YGS_C1P2757, YGS_C2P0067, YGS_C2P0406, YGS_C2P0562, YGS_C2P0721, YGS_C2P1470.
  CDP-diacylglycerol <=> Phosphatidylserine. CDP-diacylglycerol + L-Serine <=> CMP + Phosphatidylserine (R01800, EC 2.7.8.8). Catalysed by CDP-diacylglycerol---serine O-phosphatidyltransferase: YGS_C1P1594.
  Phosphatidylserine <=> Phosphatidylethanolamine. Phosphatidylserine <=> Phosphatidylethanolamine + CO2 (R02055, EC 4.1.1.65). Catalysed by phosphatidylserine decarboxylase: YGS_C1P1595.
  Phosphatidate <=> CDP-diacylglycerol. CTP + Phosphatidate <=> Diphosphate + CDP-diacylglycerol (R01799, EC 2.7.7.41). Catalysed by phosphatidate cytidylyltransferase: YGS_C1P1586.
  Phosphatidate <=> 1-Acyl-sn-glycerol 3-phosphate. Phosphatidate + CoA <=> 1-Acyl-sn-glycerol 3-phosphate + Acyl-CoA (R02241, EC 2.3.1.51). Catalysed by 1-acyl-sn-glycerol-3-phosphate acyltransferase: YGS_C1P2276.
  Phosphatidylcholine <=> (9Z,12Z,15Z)-Octadecatrienoic acid. Phosphatidylcholine + H2O <=> 1-Acyl-sn-glycero-3-phosphocholine + (9Z,12Z,15Z)-Octadecatrienoic acid (R07859, EC 3.1.1.4). Catalysed by phospholipase A1/A2: YGS_C2P0751, YGS_C2P1324.
  Phosphatidylcholine <=> (9Z,12Z,15Z)-Octadecatrienoic acid. Phosphatidylcholine + H2O <=> 2-Acyl-sn-glycero-3-phosphocholine + (9Z,12Z,15Z)-Octadecatrienoic acid (R07860, EC 3.1.1.32). Catalysed by phospholipase A1/A2: YGS_C2P0751, YGS_C2P1324.
  Phosphatidylethanolamine <=> Phosphatidyl-N-methylethanolamine. S-Adenosyl-L-methionine + Phosphatidylethanolamine <=> S-Adenosyl-L-homocysteine + Phosphatidyl-N-methylethanolamine (R02056, EC 2.1.1.17). Catalysed by phosphatidylethanolamine/phosphatidyl-N-methylethanolamine N-methyltransferase: YGS_C1P0434.
  Phosphatidyl-N-methylethanolamine <=> Phosphatidyl-N-dimethylethanolamine. S-Adenosyl-L-methionine + Phosphatidyl-N-methylethanolamine <=> S-Adenosyl-L-homocysteine + Phosphatidyl-N-dimethylethanolamine (R03424, EC 2.1.1.71). Catalysed by phosphatidylethanolamine/phosphatidyl-N-methylethanolamine N-methyltransferase: YGS_C1P0434.
  Phosphatidyl-N-dimethylethanolamine <=> Phosphatidylcholine. S-Adenosyl-L-methionine + Phosphatidyl-N-dimethylethanolamine <=> S-Adenosyl-L-homocysteine + Phosphatidylcholine (R01320, EC 2.1.1.71). Catalysed by phosphatidylethanolamine/phosphatidyl-N-methylethanolamine N-methyltransferase: YGS_C1P0434.
  ADP <=> ATP. ATP + NDP <=> ADP + Nucleoside triphosphate (R00331, EC 2.7.4.6). Catalysed by nucleoside-diphosphate kinase: YGS_C1P0097.
  L-Glutamate 5-semialdehyde <=> L-Glutamyl 5-phosphate. L-Glutamate 5-semialdehyde + Orthophosphate + NADP+ <=> L-Glutamyl 5-phosphate + NADPH + H+ (R03313, EC 1.2.1.41). Catalysed by glutamate-5-semialdehyde dehydrogenase: YGS_C1P2235.
  N-Acetyl-L-glutamate 5-semialdehyde <=> N-Acetyl-L-glutamate 5-phosphate. N-Acetyl-L-glutamate 5-semialdehyde + Orthophosphate + NADP+ <=> N-Acetyl-L-glutamate 5-phosphate + NADPH + H+ (R03443, EC 1.2.1.38). Catalysed by N-acetyl-gamma-glutamyl-phosphate reductase: YGS_C2P1302.
  L-Ornithine <=> Putrescine. L-Ornithine <=> Putrescine + CO2 (R00670, EC 4.1.1.17). Catalysed by ornithine decarboxylase: YGS_C1P1065.
  L-Ornithine <=> L-Proline. L-Ornithine <=> L-Proline + Ammonia (R00671, EC 4.3.1.12). Catalysed by ornithine cyclodeaminase: YGS_C2P1357.
  sn-Glycerol 3-phosphate <=> Glycerone phosphate. sn-Glycerol 3-phosphate + NAD+ <=> Glycerone phosphate + NADH + H+ (R00842, EC 1.1.1.94). Catalysed by glycerol-3-phosphate dehydrogenase (NAD(P)+): YGS_C1P2480.

The pathway described above: Biosynthesis of secondary metabolites - Sphingobium sp. YG1
KEGG pathway spyg01110
